PreQ0 Metabolism (SMP0462344)

Organism: Neisseria meningitidis 053442
Category: Metabolite Pathway / Metabolic
Propagated by homology from SMP0001907

Summary:
PreQ0 or 7-cyano-7-carbaguanine is biosynthesized by degrading GTP. GTP first interacts with water through a GTP cyclohydrolase resulting in the release of a formate, a hydrogen ion and a 7,8-dihydroneopterin 3'-triphosphate. The latter compound then interacts with water through a 6-carboxy-5,6,7,8-tetrahydropterin synthase resulting in a acetaldehyde, triphosphate, 2 hydrogen ion and 6-carboxy-5,6,7,8-tetrahydropterin. The latter compound then reacts spontaneously with a hydrogen ion resulting in the release of a ammonium molecule and a 7-carboxy-7-deazaguanine. This compound then interacts with ATP and ammonium through 7-cyano-7-deazaguanine synthase resulting in the release of water, phosphate, ADP, hydrogen ion and a 7-cyano-7-carbaguanine. The degradation of 7-cyano-7-deazaguanine can lead to produce a preQ1 or a queuine by reacting with 3 hydrogen ions and 2 NADPH through a 7-cyano-7-deazaguanine reductase. PreQ1 then interacts with a guanine 34 in tRNA through a tRNA-guanine transglycosylase resulting in a release of a guanine and a 7-aminomethyl-7-deazaguanosine 34 in tRNA. This nucleic acid then interacts with SAM through a S-adenosylmethionine tRNA ribosyltransferase-isomerase resulting in a release of a hydrogen ion, L-methionine, adenine and an epoxyqueuosine